Aminobenzoate degradation in Bacillus cereus BAG1O 3
Subsystem of AGORA2 Bacillus cereus BAG1O 3, a genome-scale metabolic model of Bacillus cereus BAG1O 3, version 2.01. It holds 8 reactions and 19 genes.

- 4-hydroxybenzoate + proton <=> Carbon dioxide + Phenol in the cytosol. 4 hydroxybenzoate carboxy lyase phenol forming, encoded by WP_001255005.1 or ICA_RS02735.
- Aryl dialkyl phosphate + Water <=> Dialkyl phosphate + proton + Phenol in the cytosol. Aryl dialkyl phosphate hydrolase, encoded by WP_000687381.1 or ICA_RS17670.
- 4-nitrophenyl phosphate(2-) + Water => proton + hydrogenphosphate + 4-Hydroxynitrobenzene, p-Nitrophenol in the cytosol. 4-Nitrophenyl phosphate phosphohydrolase (EC 3.1.3.1, 3.1.3.2, 3.1.3.41), encoded by WP_002094112.1 or WP_000347517.1 or WP_000435017.1 or WP_000454754.1 or WP_000434876.1 or WP_000248720.1 or WP_016512311.1 or ICA_RS09255 or WP_000418941.1 or ICA_RS02695 or WP_000880691.1.
- 4-Aminobenzoate + 2 proton + Nicotinamide adenine dinucleotide phosphate - reduced + O2 => 4-Aminophenol + Carbon dioxide + Water + Nicotinamide adenine dinucleotide phosphate in the cytosol. 4-aminobenzoate,NADPH:oxygen oxidoreductase (1-hydroxylating, decarboxylating), encoded by ICA_RS11560.
- 4-Aminobenzoate + 2 proton + Nicotinamide adenine dinucleotide - reduced + O2 => 4-Aminophenol + Carbon dioxide + Water + Nicotinamide adenine dinucleotide in the cytosol. 4-aminobenzoate,NADH:oxygen oxidoreductase (1-hydroxylating, decarboxylating), encoded by ICA_RS11560.
- Benzamide + Water => benzoate + Ammonium in the cytosol. Acylamide aminohydrolase (EC 3.5.1.4), encoded by ICA_RS04235.
- Digallate + Water <=> 2 Gallate + proton in the cytosol. Digallate acylhydrolase, encoded by WP_000594880.1.
- Water + (R)-Mandelamide <=> Ammonium + (R)-Mandelate in the cytosol. mandelamide hydrolase, encoded by WP_000858069.1.

Genes: WP_001255005.1, ICA_RS02735, WP_002094112.1, WP_000347517.1, WP_000435017.1, WP_000454754.1, WP_000434876.1, WP_000248720.1, WP_016512311.1, ICA_RS09255, WP_000418941.1, ICA_RS02695, WP_000880691.1, ICA_RS11560, WP_000687381.1, ICA_RS17670, ICA_RS04235, WP_000594880.1, WP_000858069.1